A KEGG organism pathway
Organism: Kitasatospora setae (Prokaryotes > Bacteria > Actinomycetota > Kitasatospora)
Derived from the reference map by orthology, which does not show that the pathway is active here.

Reaction sequence 1
1. D-Fructose 6-phosphate => D-Glucosamine 6-phosphate. L-Glutamine + D-Fructose 6-phosphate <=> L-Glutamate + D-Glucosamine 6-phosphate (R00768, EC 2.6.1.16). Catalysed by glutamine---fructose-6-phosphate transaminase (isomerizing): glmS2 (KSE_08420), glmS1 (KSE_31250), KSE_49400.
2. D-Glucosamine 6-phosphate => alpha-D-Glucosamine 1-phosphate. alpha-D-Glucosamine 1-phosphate <=> D-Glucosamine 6-phosphate (R02060, EC 5.4.2.10). Catalysed by phosphoglucosamine mutase: glmM (KSE_31270).
3. alpha-D-Glucosamine 1-phosphate => N-Acetyl-alpha-D-glucosamine 1-phosphate. Acetyl-CoA + alpha-D-Glucosamine 1-phosphate <=> CoA + N-Acetyl-alpha-D-glucosamine 1-phosphate (R05332, EC 2.3.1.157). Catalysed by bifunctional UDP-N-acetylglucosamine pyrophosphorylase / glucosamine-1-phosphate N-acetyltransferase: glmU (KSE_46400).
4. N-Acetyl-alpha-D-glucosamine 1-phosphate => UDP-N-acetyl-alpha-D-glucosamine. UTP + N-Acetyl-alpha-D-glucosamine 1-phosphate <=> Diphosphate + UDP-N-acetyl-alpha-D-glucosamine (R00416, EC 2.7.7.23). Catalysed by bifunctional UDP-N-acetylglucosamine pyrophosphorylase / glucosamine-1-phosphate N-acetyltransferase: glmU.
5. UDP-N-acetyl-alpha-D-glucosamine => UDP-N-acetyl-3-(1-carboxyvinyl)-D-glucosamine. Phosphoenolpyruvate + UDP-N-acetyl-alpha-D-glucosamine <=> UDP-N-acetyl-3-(1-carboxyvinyl)-D-glucosamine + Orthophosphate (R00660, EC 2.5.1.7). Catalysed by UDP-N-acetylglucosamine 1-carboxyvinyltransferase: murA1 (KSE_28790), KSE_32680, murA2 (KSE_70070).
6. UDP-N-acetyl-3-(1-carboxyvinyl)-D-glucosamine => UDP-N-acetylmuramate. UDP-N-acetylmuramate + NAD+ <=> UDP-N-acetyl-3-(1-carboxyvinyl)-D-glucosamine + NADH + H+ (R03191, EC 1.3.1.98). Catalysed by UDP-N-acetylmuramate dehydrogenase: murB1 (KSE_32110), murB2 (KSE_32320). Alternatively: UDP-N-acetylmuramate + NADP+ <=> UDP-N-acetyl-3-(1-carboxyvinyl)-D-glucosamine + NADPH + H+ (R03192, EC 1.3.1.98). Catalysed by UDP-N-acetylmuramate dehydrogenase: murB1, murB2.

Reaction sequence 2
1. alpha-D-Glucose => alpha-D-Glucose 6-phosphate. ATP + alpha-D-Glucose <=> ADP + alpha-D-Glucose 6-phosphate (R01786, EC 2.7.1.2). Catalysed by glucokinase: KSE_10190, KSE_11200, KSE_20940, glk1 (KSE_21660), KSE_44000, KSE_61440, glk2 (KSE_63960). Alternatively: Polyphosphate + alpha-D-Glucose <=> Polyphosphate + alpha-D-Glucose 6-phosphate (R02189, EC 2.7.1.63). Catalysed by polyphosphate glucokinase: ppgK (KSE_47920).
2. alpha-D-Glucose 6-phosphate => D-Glucose 1-phosphate. D-Glucose 1-phosphate <=> alpha-D-Glucose 6-phosphate (R00959, EC 5.4.2.2). Catalysed by phosphoglucomutase: pgm2 (KSE_60870).
3. D-Glucose 1-phosphate => UDP-glucose. UTP + D-Glucose 1-phosphate <=> Diphosphate + UDP-glucose (R00289, EC 2.7.7.9). Catalysed by UTP--glucose-1-phosphate uridylyltransferase: galU2 (KSE_00850t), galU1 (KSE_45850), galU3 (KSE_75890t).

Reaction sequence 3
1. D-Glucose 1-phosphate => dTDP-glucose. dTTP + D-Glucose 1-phosphate <=> Diphosphate + dTDP-glucose (R02328, EC 2.7.7.24). Catalysed by glucose-1-phosphate thymidylyltransferase: rmlA2 (KSE_18070), rmlA1 (KSE_31780).
2. dTDP-glucose => dTDP-4-oxo-6-deoxy-D-glucose. dTDP-glucose <=> dTDP-4-oxo-6-deoxy-D-glucose + H2O (R06513, EC 4.2.1.46). Catalysed by dTDP-glucose 4,6-dehydratase: rmlB2 (KSE_18080), rmlB1 (KSE_31770), KSE_34850.
3. dTDP-4-oxo-6-deoxy-D-glucose <=> dTDP-4-dehydro-beta-L-rhamnose (R06514, EC 5.1.3.13). Catalysed by dTDP-4-dehydrorhamnose 3,5-epimerase: rmlC (KSE_31790).
4. dTDP-4-dehydro-beta-L-rhamnose => dTDP-L-rhamnose. dTDP-L-rhamnose + NADP+ <=> dTDP-4-dehydro-beta-L-rhamnose + NADPH + H+ (R02777, EC 1.1.1.133). Catalysed by dTDP-4-dehydrorhamnose reductase: rmlD (KSE_31760).

Reaction sequence 4
1. D-Fructose 6-phosphate <=> D-Mannose 6-phosphate. D-Mannose 6-phosphate <=> D-Fructose 6-phosphate (R00772, EC 5.3.1.8). Catalysed by mannose-6-phosphate isomerase: manA (KSE_38800).
2. D-Mannose 6-phosphate <=> D-Mannose 1-phosphate (R01818, EC 5.4.2.8). Catalysed by phosphomannomutase: KSE_00780t, manB (KSE_29360), pgm1 (KSE_29920), KSE_75960t; mannose-1-phosphate guanylyltransferase / phosphomannomutase: KSE_00980t, KSE_15380, KSE_75760t.
3. D-Mannose 1-phosphate => GDP-mannose. GTP + D-Mannose 1-phosphate <=> Diphosphate + GDP-mannose (R00885, EC 2.7.7.13). Catalysed by mannose-1-phosphate guanylyltransferase: mpg (KSE_38110); mannose-1-phosphate guanylyltransferase / phosphomannomutase: KSE_00980t, KSE_15380, KSE_75760t.

Reaction sequence 5
1. alpha-D-Galactose => alpha-D-Galactose 1-phosphate. ATP + alpha-D-Galactose <=> ADP + alpha-D-Galactose 1-phosphate (R01092, EC 2.7.1.6). Catalysed by galactokinase: galK (KSE_60890).
2. alpha-D-Galactose 1-phosphate => UDP-alpha-D-galactose. UDP-glucose + alpha-D-Galactose 1-phosphate <=> D-Glucose 1-phosphate + UDP-alpha-D-galactose (R00955, EC 2.7.7.12). Catalysed by UDPglucose--hexose-1-phosphate uridylyltransferase: galT (KSE_60880).

Further reactions
  UDP-N-acetyl-alpha-D-glucosamine => UDP-N-acetyl-2-amino-2-deoxy-D-glucuronate. UDP-N-acetyl-alpha-D-glucosamine + 2 NAD+ + H2O <=> UDP-N-acetyl-2-amino-2-deoxy-D-glucuronate + 2 NADH + 2 H+ (R00421, EC 1.1.1.136). Catalysed by UDP-N-acetyl-D-glucosamine dehydrogenase: KSE_12730, KSE_46620.
  UDP-2-acetamido-3-amino-2,3-dideoxy-alpha-D-glucuronate => UDP-2,3-diacetamido-2,3-dideoxy-alpha-D-glucuronate. Acetyl-CoA + UDP-2-acetamido-3-amino-2,3-dideoxy-alpha-D-glucuronate <=> CoA + UDP-2,3-diacetamido-2,3-dideoxy-alpha-D-glucuronate (R10100, EC 2.3.1.201). Catalysed by UDP-2-acetamido-3-amino-2,3-dideoxy-glucuronate N-acetyltransferase: KSE_29490.
  UDP-glucose => UDP-glucuronate. UDP-glucose + H2O + 2 NAD+ <=> UDP-glucuronate + 2 NADH + 2 H+ (R00286, EC 1.1.1.22). Catalysed by UDPglucose 6-dehydrogenase: ugd (KSE_29580).
  UDP-N-acetyl-alpha-D-glucosamine <=> UDP-N-acetyl-D-mannosamine (R00420, EC 5.1.3.14). Catalysed by UDP-N-acetylglucosamine 2-epimerase (non-hydrolysing): mnaA1 (KSE_00760t), mnaA2 (KSE_06420), mnaA3 (KSE_08170), mnaA4 (KSE_69870), mnaA5 (KSE_75980t).
  UDP-glucose <=> UDP-alpha-D-galactose (R00291, EC 5.1.3.2). Catalysed by UDP-glucose 4-epimerase: galE2 (KSE_33010), KSE_33720, galE1 (KSE_46320).
  alpha-D-Glucose 6-phosphate <=> D-Fructose 6-phosphate (R13199, EC 5.3.1.9). Catalysed by glucose-6-phosphate isomerase: pgi (KSE_27170).
  D-Fructose => D-Fructose 6-phosphate. ATP + D-Fructose <=> ADP + D-Fructose 6-phosphate (R00760, EC 2.7.1.4). Catalysed by fructokinase: frk (KSE_69010).

The pathway described above: Biosynthesis of nucleotide sugars - Kitasatospora setae
KEGG pathway ksk01250
Class: Pathway map

Modules complete in this genome
  UDP-Glc biosynthesis, Glc => UDP-Glc (M00549)
  UDP-Gal biosynthesis, Gal => UDP-Gal (M00554)
  dTDP-L-Rha biosynthesis, Glc-1P => dTDP-L-Rha (M00793)
  UDP-GlcNAc biosynthesis, prokaryotes, Fru-6P => UDP-GlcNAc (M00909)
  UDP-MurNAc biosynthesis, Fru-6P => UDP-MurNAc (M00995)
  GDP-Man biosynthesis, Fru-6P => GDP-Man (M01000)
